# Quorum sensing - Sphingobium indicum B90A
KEGG pathway sinb02024
Organism: Sphingobium indicum B90A (Prokaryotes > Bacteria > Alphaproteobacteria > Sphingobium)
The steps and any description are KEGG's general ones. This genome's genes are matched to them by orthology.
Class: Cellular Processes > Cellular community - prokaryotes

Interactions and regulation (reference wiring, genes placed by orthology):
* SIDU_12125 [cciR] represses expression of SIDU_12125 [cciR].

Genes:
* SIDU_06280: RNA-binding protein hfq [K03666]
* SIDU_06585: anthranilate synthase [K01657; EC 4.1.3.27]
* SIDU_09640: para-aminobenzoate synthase [K01658; EC 4.1.3.27]
* SIDU_13535: phospho-2-dehydro-3-deoxyheptonate aldolase [K01626; EC 2.5.1.54]
* SIDU_14385: conjugal transfer protein TrbB [K20527; EC 7.4.2.8]
* SIDU_14390: conjugal transfer protein TrbC [K20528]
* SIDU_14395: conjugal transfer protein [K20529]
* SIDU_14400: conjugal transfer protein TrbE [K20530; EC 7.4.2.8]
* SIDU_14405: conjugal transfer protein TrbJ [K20266]
* SIDU_00095: conjugal transfer protein TrbL [K07344]
* SIDU_14410: conjugal transfer protein TrbL [K07344]
* SIDU_00100: conjugal transfer protein TrbF [K20531]
* SIDU_14415: conjugal transfer protein TrbF [K20531]
* SIDU_00105: conjugal transfer protein TrbG [K20532]
* SIDU_14420: conjugal transfer protein TrbG [K20532]
* SIDU_14425: conjugal transfer protein TrbI [K20533]
* SIDU_15920: pectate lyase [K01728; EC 4.2.2.2]
* SIDU_12125: LuxR family transcriptional regulator [K19731]
* SIDU_07585: enoyl-CoA hydratase [K13816]
* SIDU_08025: dicarboxylate--CoA ligase PimA [K01897; EC 6.2.1.3]
* SIDU_11595: long-chain fatty acid--CoA ligase [K01897; EC 6.2.1.3]
* SIDU_14485: AMP-dependent synthetase [K01897; EC 6.2.1.3]
* SIDU_15040: 4-coumarate--CoA ligase [K01897; EC 6.2.1.3]
* SIDU_03965: Fur family transcriptional regulator [K09823]
* SIDU_15865: GTP cyclohydrolase [K01497; EC 3.5.4.25]
* SIDU_14655: riboflavin biosynthesis protein RibD [K11752; EC 3.5.4.26, 1.1.1.193]
* SIDU_00550: multidrug transporter [K18139]
* SIDU_05135: transporter [K18139]
* SIDU_11130: RND transporter [K18139]
* SIDU_11555: RND transporter [K18139]
* SIDU_11740: transporter [K18139]
* SIDU_00680: ABC transporter substrate-binding protein [K02035]
* SIDU_10000: preprotein translocase YidC [K03217]
* SIDU_01260: preprotein translocase subunit SecE [K03073]
* SIDU_06570: preprotein translocase subunit SecG [K03075]
* SIDU_10535: preprotein translocase subunit SecY [K03076]
* SIDU_13830: preprotein translocase subunit YajC [K03210]
* SIDU_06355: preprotein translocase subunit SecA [K03070; EC 7.4.2.8]
* SIDU_01080: signal recognition particle-docking protein FtsY [K03110]
* SIDU_09685: preprotein translocase subunit SecB [K03071]
* SIDU_08960: RNA-binding protein [K03106; EC 3.6.5.4]
